SRR9275430.asm1 (Gibbons-Lab/2021_microbiome_course_data): Fatty Acid Metabolism
Organism: an organism or community that the file does not name
66 reactions and 12 genes.
The model file names no subsystems; reactions are grouped by the subsystem or pathway that their identifiers have in BiGG, VMH, KEGG or MetaCyc, so a group may be only a fragment of its pathway.

- H2O + Hep 2 enoyl CoA <=> 3 Hydroxyheptanoyl CoA in the cytosol. 3 hydroxyacyl CoA dehydratase  3 hydroxyheptanoyl CoA, encoded by k141_12_72.
- 3 Hydroxyheptanoyl CoA + NAD+ => 3 oxoheptanoyl CoA + H+ + NADH in the cytosol. 3 hydroxyacyl CoA dehydrogenase   3 oxoheptaryl CoA, encoded by k141_12_72.
- H2O + Nona 2 enoyl CoA <=> 3 Hydroxynonanoyl CoA in the cytosol. 3 hydroxyacyl CoA dehydratase  3 hydroxynonanoyl CoA, encoded by k141_12_72.
- 3 Hydroxynonanoyl CoA + NAD+ => 3 Oxononanoyl CoA + H+ + NADH in the cytosol. 3 hydroxyacyl CoA dehydrogenase  3 oxononaryl CoA, encoded by k141_12_72.
- H2O + Phenyl deca 2 enoyl CoA <=> 3 Hydroxyphenyldecanoyl CoA in the cytosol. 3 hydroxyacyl CoA dehydratase  3 hydroxyphenyldecanoyl CoA, encoded by k141_12_72.
- 3 Hydroxyphenyldecanoyl CoA + NAD+ => 3 Oxophenyldecanoyl CoA + H+ + NADH in the cytosol. 3 hydroxyacyl CoA dehydrogenase  3 oxophenydecanoyl CoA, encoded by k141_12_72.
- H2O + Phenyl nona 2 enoyl CoA <=> 3 Hydroxyphenylnonanoyl CoA in the cytosol. 3 hydroxyacyl CoA dehydratase  3 hydroxyphenylnonanoyl CoA, encoded by k141_12_72.
- 3 Hydroxyphenylnonanoyl CoA + NAD+ => 3 Oxophenylnonanoyl CoA + H+ + NADH in the cytosol. 3 hydroxyacyl CoA dehydrogenase  3 oxophenynonanoyl CoA, encoded by k141_12_72.
- H2O + Phenyl octa 2 enoyl CoA <=> 3 Hydroxyphenyloctanoyl CoA in the cytosol. 3 hydroxyacyl CoA dehydratase  3 hydroxyphenyloctanoyl CoA, encoded by k141_12_72.
- 3 Hydroxyphenyloctanoyl CoA + NAD+ => 3 Oxophenyloctanoyl CoA + H+ + NADH in the cytosol. 3 hydroxyacyl CoA dehydrogenase  3 oxophenyoctanoyl CoA, encoded by k141_12_72.
- H2O + Phenyl hepta 2 enoyl CoA <=> 3 Hydroxyphenylheptanoyl CoA in the cytosol. 3 hydroxyacyl CoA dehydratase  3 hydroxyphenylheptanoyl CoA, encoded by k141_12_72.
- 3 Hydroxyphenylheptanoyl CoA + NAD+ => 3 Oxophenylheptanoyl CoA + H+ + NADH in the cytosol. 3 hydroxyacyl CoA dehydrogenase  3 oxophenyheptanoyl CoA, encoded by k141_12_72.
- H2O + Phenyl hexa 2 enoyl CoA <=> 3 Hydroxyphenylhexanoyl CoA in the cytosol. 3 hydroxyacyl CoA dehydratase  3 hydroxyphenylhexanoyl CoA, encoded by k141_12_72.
- 3 Hydroxyphenylhexanoyl CoA + NAD+ => 3 Oxophenylhexanoyl CoA + H+ + NADH in the cytosol. 3 hydroxyacyl CoA dehydrogenase  3 oxophenyhexanoyl CoA, encoded by k141_12_72.
- H2O + Phenyl pent 2 enoyl CoA <=> 3 Hydroxyphenylpentanoyl CoA in the cytosol. 3 hydroxyacyl CoA dehydratase  3 hydroxyphenylpentanoyl CoA, encoded by k141_12_72.
- 3 Hydroxyphenylpentanoyl CoA + NAD+ => 3 Oxophenylpentanoyl CoA + H+ + NADH in the cytosol. 3 hydroxyacyl CoA dehydrogenase  3 oxophenypentanoyl CoA, encoded by k141_12_72.
- H2O + 4 Phenyl but 2 enoyl CoA <=> 3 Hydroxyphenylbutanoyl CoA in the cytosol. 3 hydroxyacyl CoA dehydratase  3 hydroxyphenylbutyryl CoA, encoded by k141_12_72.
- 3 Hydroxyphenylbutanoyl CoA + NAD+ => 3 Oxophenylbutanoyl CoA + H+ + NADH in the cytosol. 3 hydroxyacyl CoA dehydrogenase  3 oxophenybutyryl CoA, encoded by k141_12_72.
- 6 acetylthiohex 2 enoyl CoA + H2O <=> 3 Hydroxy 6 acetylthiohexanoyl CoA in the cytosol. 3 hydroxyacyl CoA dehydratase  3 hydroxy 6 acetylthiohexanoyl CoA, encoded by k141_12_72.
- 3 Hydroxy 6 acetylthiohexanoyl CoA + NAD+ => 3 Oxo 6 acetylthiohexanoyl CoA + H+ + NADH in the cytosol. 3 hydroxyacyl CoA dehydrogenase  3 oxo 6acetylthiohexanoyl CoA, encoded by k141_12_72.
- S 3 hydroxy 7Z tetradecenyl CoA <=> H2O + Trans cis tetradeca 2 7 dienoyl CoA in the cytosol. 3 hydroxyacyl CoA dehydratase  3 hydroxy  7Z  tetradecenyl CoA, encoded by k141_12_72.
- FAD + Tetradecenoyl-CoA (n-C14:1CoA) <=> FADH2 + Trans cis tetradeca 2 7 dienoyl CoA in the cytosol. Acyl CoA dehydrogenase  cis tetradec 7 enoyl CoA, no gene assigned.
- S 3 hydroxy 5Z dodedecenyl CoA <=> Trans cis dodedeca 2 5 dienoyl CoA + H2O in the cytosol. 3 hydroxyacyl CoA dehydratase  3 hydroxy  5Z  dodedecenyl CoA, encoded by k141_12_72.
- Cis dodedec 5 enoyl CoA + FAD + H+ <=> Trans cis dodedeca 2 5 dienoyl CoA + FADH2 in the cytosol. Acyl CoA dehydrogenase  cis dodedec 5 enoyl CoA  C121d5, no gene assigned.
- 3-hydroxy-(5Z)-dodecenoyl-CoA <=> H2O + Trans cis tetradeca 2 5 dienoyl CoA in the cytosol. 3 hydroxyacyl CoA dehydratase  3 hydroxy  5Z  tetradecenyl CoA, encoded by k141_12_72.
- S 3 hydroxy 5Z 8Z tetradecedienyl CoA <=> H2O + Trans cis cis tetradec 2 5 8 trienoyl CoA in the cytosol. 3 hydroxyacyl CoA dehydratase  3 hydroxy  5Z 8Z  tetradec dienyl CoA, encoded by k141_12_72.
- S 3 hydroxy 6Z dodedecenyl CoA <=> Trans cis dodedec 2 6 dienoyl CoA + H2O in the cytosol. 3 hydroxyacyl CoA dehydratase  3 hydroxy  6Z  dodedecenyl CoA, encoded by k141_12_72.
- 3 Hydroxy 4Z decenoyl CoA <=> 2 trans 4 cis decadienoyl CoA + H2O in the cytosol. 3 hydroxyacyl CoA dehydratase  3 hydroxy  4Z  decenyl CoA, encoded by k141_12_72.
- 2 trans 4 cis decadienoyl CoA + H+ + NADPH => Trans-Dec-2-enoyl-CoA + NADP+ in the cytosol. 2 4 dienoyl CoA reductase, encoded by k141_26_22.
- 4 cis decenoyl CoA + FAD + 2 H+ <=> 2 trans 4 cis decadienoyl CoA + FADH2 in the cytosol. Acyl CoA dehydrogenase  4 cis decenoyl CoA, no gene assigned.
- H2O + Linoleic coenzyme A => CoA + H+ + Linoleic acid (all cis C18:2) n-6 in the cytosol. Linoleoyl-CoA hydrolase (18:2(9Z,12Z)) (EC 3.1.2.2), encoded by k141_60_6.
- ATP + CoA + Tetradecenoate (n-C14:1) => AMP + Diphosphate + Tetradecenoyl-CoA (n-C14:1CoA) in the cytosol. Fatty acid  CoA ligase  tetradecenoate (EC 6.2.1.3), encoded by k141_27_14 or k141_49_113 or k141_4_26 or k141_58_34 or k141_63_33.
- ATP + CoA + Hexanoate (n-C6:0) => AMP + Hexanoyl-CoA (n-C6:0CoA) + Diphosphate in the cytosol. Fatty acid  CoA ligase  hexanoate, no gene assigned.
- S 3 hydroxy 7Z tetradecenyl CoA + NAD+ => 3 oxo 7Z tetradecenyl CoA + H+ + NADH in the cytosol. 3 hydroxyacyl CoA dehydrogenase  3 oxo  7Z  tetradecenyl CoA, encoded by k141_12_72.
- 3 oxo 7Z tetradecenyl CoA + CoA => Acetyl-CoA + Cis dodedec 5 enoyl CoA in the cytosol. Acetyl CoA C acyltransferase  cis dodedec 5 enoyl CoA  C121d5, no gene assigned.
- Acetyl-CoA + 8 H+ + 3 Malonyl CoA + 6 NADPH => 3 CO2 + 4 CoA + 2 H2O + 6 NADP+ + Octanoate (n-C8:0) in the cytosol. Fatty acid synthase  n C80   lumped reaction (EC 2.3.1.85), encoded by k141_8_11 or (k141_50_27 and k141_8_11).
- 3 H+ + Malonyl CoA + 2 NADPH + Octanoate (n-C8:0) => CO2 + CoA + Decanoate (n-C10:0) + H2O + 2 NADP+ in the cytosol. Fatty acid synthase  n C100 (EC 2.3.1.85), encoded by k141_8_11 or (k141_50_27 and k141_8_11).
- Decanoate (n-C10:0) + 3 H+ + Malonyl CoA + 2 NADPH => CO2 + CoA + Dodecanoate (n-C12:0) + H2O + 2 NADP+ in the cytosol. Fatty acid synthase  n C120 (EC 2.3.1.85), encoded by k141_8_11 or (k141_50_27 and k141_8_11).
- Dodecanoate (n-C12:0) + 3 H+ + Malonyl CoA + 2 NADPH => CO2 + CoA + H2O + 2 NADP+ + Tetradecanoate (n-C14:0) in the cytosol. Fatty acid synthase  n C140 (EC 2.3.1.85), encoded by k141_8_11 or (k141_50_27 and k141_8_11).
- ATP + 7 CoA + 6 FAD + 6 H2O + 6 NAD+ + Tetradecanoate (n-C14:0) => 7 Acetyl-CoA + AMP + 6 FADH2 + 6 H+ + 6 NADH + Diphosphate in the cytosol. Fatty acid oxidation (tetradecanoate), encoded by k141_12_72.
- 3 H+ + Malonyl CoA + 2 NADPH + Tetradecanoate (n-C14:0) => CO2 + CoA + H2O + Hexadecanoate (n-C16:0) + 2 NADP+ in the cytosol. Fatty acid synthase  n C160 (EC 2.3.1.85), encoded by k141_8_11 or (k141_50_27 and k141_8_11).
- ATP + 8 CoA + 7 FAD + 7 H2O + Hexadecanoate (n-C16:0) + 7 NAD+ => 8 Acetyl-CoA + AMP + 7 FADH2 + 7 H+ + 7 NADH + Diphosphate in the cytosol. Fatty acid oxidation (n-C16:0), encoded by k141_12_72.
- 3 H+ + Hexadecanoate (n-C16:0) + Malonyl CoA + 2 NADPH => CO2 + CoA + H2O + 2 NADP+ + Octadecanoate (n-C18:0) in the cytosol. Fatty acid synthase  n C180 (EC 2.3.1.85), encoded by k141_8_11 or (k141_50_27 and k141_8_11).
- ATP + 9 CoA + 8 FAD + 8 H2O + 8 NAD+ + Octadecanoate (n-C18:0) => 9 Acetyl-CoA + AMP + 8 FADH2 + 8 H+ + 8 NADH + Diphosphate in the cytosol. Fatty acid oxidation (octadecanoate), encoded by k141_12_72.
- 4 H+ + Hexadecanoate (n-C16:0) + Malonyl CoA + 3 NADPH + O2 => CO2 + CoA + 3 H2O + 3 NADP+ + Octadecenoate (n-C18:1) in the cytosol. Fatty acid synthase  n C181, encoded by k141_50_27 and k141_8_11.
- ATP + 9 CoA + 7 FAD + 8 H2O + 8 NAD+ + Octadecenoate (n-C18:1) => 9 Acetyl-CoA + AMP + 7 FADH2 + 8 H+ + 8 NADH + Diphosphate in the cytosol. FAO10, encoded by k141_12_72.
- 4 H+ + Malonyl CoA + 3 NADPH + O2 + Tetradecanoate (n-C14:0) => CO2 + CoA + 3 H2O + Hexadecenoate (n-C16:1) + 3 NADP+ in the cytosol. Fatty acid synthase  n C161, encoded by k141_50_27 and k141_8_11.
- ATP + 8 CoA + 6 FAD + 7 H2O + Hexadecenoate (n-C16:1) + 7 NAD+ => 8 Acetyl-CoA + AMP + 6 FADH2 + 7 H+ + 7 NADH + Diphosphate in the cytosol. FAO11, encoded by k141_12_72.
- ATP + CoA + Dodecanoate (n-C12:0) => AMP + Dodecanoyl-CoA (n-C12:0CoA) + Diphosphate in the cytosol. Long-Chain-Fatty-Acid Coenzyme A Ligase, encoded by k141_27_14 or k141_49_113 or k141_4_26 or k141_58_34 or k141_63_33.
- S 3 hydroxy 5Z dodedecenyl CoA + NAD+ => 3 oxo 5Z dodedecenyl CoA + H+ + NADH in the cytosol. 3 hydroxyacyl CoA dehydrogenase  3 oxo  5Z  dodedecenyl CoA, encoded by k141_12_72.
- 3 oxo 5Z dodedecenyl CoA + CoA => Acetyl-CoA + 1-decanoyl-CoA in the cytosol. Acetyl CoA C acyltransferase  cis dec 3 enoyl CoA  C101d3, no gene assigned.
- 1-decanoyl-CoA => Trans-Dec-2-enoyl-CoA + H+ in the cytosol. Decenyl coa cis trans isomerization  cis dec 3 enoyl CoA, encoded by k141_12_72.
- 3-hydroxy-(5Z)-dodecenoyl-CoA + NAD+ => 3 oxo 5Z tetradecenyl CoA + H+ + NADH in the cytosol. 3 hydroxyacyl CoA dehydrogenase  3 oxo  5Z  tetradecenyl CoA, encoded by k141_12_72.
- S 3 hydroxy 5Z 8Z tetradecedienyl CoA + NAD+ => 3 oxo 5Z 8Z tetradec dienyl CoA + H+ + NADH in the cytosol. 3 hydroxyacyl CoA dehydrogenase  3 oxo  5Z 8Z  tetradec dienyl CoA, encoded by k141_12_72.
- 3 oxo 5Z 8Z tetradec dienyl CoA + CoA => Acetyl-CoA + Cis cis dodedec 3 6 dienoyl CoA in the cytosol. Acetyl CoA C acyltransferase  cis cis dodedec 3 6 dienoyl CoA, no gene assigned.
- Cis cis dodedec 3 6 dienoyl CoA => Trans cis dodedec 2 6 dienoyl CoA in the cytosol. Cis trans isomerization  cis trans isomerization  3Z 6Z dodec dienoyl CoA, encoded by k141_12_72.
- S 3 hydroxy 6Z dodedecenyl CoA + NAD+ => 3 oxo 6Z dodedecenyl CoA + H+ + NADH in the cytosol. 3 hydroxyacyl CoA dehydrogenase  3 oxo  6Z  dodedecenyl CoA, encoded by k141_12_72.
- 3 oxo 6Z dodedecenyl CoA + CoA => Acetyl-CoA + 4 cis decenoyl CoA in the cytosol. Acetyl CoA C acyltransferase  4 cis decenoyl CoA, no gene assigned.
- 3 Hydroxy 4Z decenoyl CoA + NAD+ => 3 oxo 4Z decenoyl CoA + H+ + NADH in the cytosol. 3 hydroxyacyl CoA dehydrogenase  3 oxo  4Z  decenyl CoA, encoded by k141_12_72.
- H2O + Vaccenyl coenzyme A => CoA + H+ + Vaccenic acid in the cytosol. Palmitoyl Coenzyme A Hydrolase, encoded by k141_60_6.
- H+ + Malonyl CoA => Acetyl-CoA + CO2 in the cytosol. Malonyl-CoA Decarboxylase cytoplasmic (EC 4.1.1.9), encoded by k141_8_12 and k141_8_13.
- H2O + Phosphatidyl 1D myo inositol => 1,2-Diacyl-sn-glycerol (dihexadecanoyl, n-C16:0) + H+ + 1D-myo-Inositol 1-phosphate in the cytosol. PLCD, no gene assigned.
- H2O + Pentanoyl-CoA => CoA + H+ + Pentanoate in the cytosol. Fatty acid CoA thioesterase  pentanoate, encoded by k141_60_6.
- ATP + CoA + Pentanoate => AMP + Diphosphate + Pentanoyl-CoA in the cytosol. Fatty acid  CoA ligase  pentanoate, no gene assigned.
- H2O + Heptanoyl-COA => CoA + H+ + Heptanoate in the cytosol. Fatty acid CoA thioesterase  heptanoate, encoded by k141_60_6.
- ATP + CoA + Heptanoate => AMP + Heptanoyl-COA + Diphosphate in the cytosol. Acyl-CoA synthetase (7:0), encoded by k141_4_26 or k141_63_33.

Genes: k141_12_72, k141_26_22, k141_60_6, k141_27_14, k141_49_113, k141_4_26, k141_58_34, k141_63_33, k141_8_11, k141_50_27, k141_8_12, k141_8_13